Path2Models BMID000000142163: Penicillin and cephalosporin biosynthesis
Organism: Turneriella parva (strain ATCC BAA-1111 / DSM 21527 / NCTC 11395 / H)
2 reactions and 2 genes.
The model assigns no subsystems; reactions are grouped by the KEGG pathway of their KEGG reaction, so a group may be only a fragment of its pathway. Arrows are two-way because the pipeline did not curate directions.

reaction | equation | compartment | EC | gene rule | PMID
Penicillin amidohydrolase | H2O + penicillin <=> 6-aminopenicillanic acid zwitterion + fatty acid anion | intracellular | 3.5.1.11 | Turpa_1109 | -
Cephalosporin-C acetylhdrolase | H(+) + deacetylcephalosporin C(1-) + acetate <=> cephalosporin C(1-) + H2O | intracellular | 3.1.1.41 | Turpa_3720 | -